One subsystem of Gut microbiome atlas model msp_0010, a genome-scale metabolic model of Bacteroides fragilis 1 (metagenomic species pangenome msp_0010): 23 reactions.
The model file names no subsystems; reactions are grouped by the subsystem or pathway that their identifiers have in BiGG, VMH, KEGG or MetaCyc, so a group may be only a fragment of its pathway.

- H2O + CELB -> 2 beta-D-Glucose in the cytosol. beta-D-Glucoside glucohydrolase (EC 3.2.1.21), no gene assigned.
- H2O + CELB -> 2 D-Glucose in the cytosol. 1,4-beta-D-Glucan glucohydrolase (EC 3.2.1.74, 3.2.1.21), no gene assigned.
- Phosphate + H+ + Maltose <-> D-Glucose + beta-D-Glucose 1-phosphate in the cytosol. Maltose:orthophosphate 1-beta-D-glucosyltransferase (EC 2.4.1.8), no gene assigned.
- Maltose + Amylotriose <-> D-Glucose + Maltotetraose in the cytosol. Amylomaltase (maltotriose) (EC 2.4.1.25), no gene assigned.
- Maltose + Maltotetraose <-> D-Glucose + Maltopentaose in the cytosol. Amylomaltase (maltotetraose) (EC 2.4.1.25), no gene assigned.
- Maltose + Maltopentaose <-> D-Glucose + Maltohexaose in the cytosol. Amylomaltase (maltopentaose) (EC 2.4.1.25), no gene assigned.
- beta-D-Glucose 1-phosphate <-> beta-D-Glucose 6-phosphate in the cytosol. beta-D-Glucose 1-phosphate 1,6-phosphomutase (EC 5.4.2.6), no gene assigned.
- UDP-glucose + D-fructose-6-phosphate <-> UDP + 6-Phosphosucrose in the cytosol. UDPglucose:D-fructose-6-phosphate 2-alpha-D-glucosyltransferase (EC 2.4.1.14), no gene assigned.
- H2O + 6-Phosphosucrose -> D-glucose-6-phosphate + D-Fructose in the cytosol. Sucrose 6-phosphate fructohydrolase (EC 3.2.1.26), no gene assigned.
- H+ + UDPglucuronate <-> CO2 + UDP-xylose in the cytosol. UDP-D-glucuronate carboxy-lyase (EC 4.1.1.35), no gene assigned.
- UDPglucuronate <-> UDPgalacturonate in the cytosol. UDPglucuronate 4-epimerase (EC 5.1.3.6), no gene assigned.
- H2O + Starch -> D-Glucose + Amylose in the cytosol. Dextrin 6-alpha-D-glucanohydrolase (EC 3.2.1.33), no gene assigned.
- Phosphate + H+ + Starch <-> Glucose-1-phosphate + Amylose in the cytosol. 1,4-alpha-D-Glucan:orthophosphate alpha-D-glucosyltransferase (EC 2.4.1.1), no gene assigned.
- ATP + Glucose-1-phosphate <-> PPi + ADPglucose in the cytosol. ATP:alpha-D-glucose-1-phosphate adenyltransferase (EC 2.7.7.27), no gene assigned.
- CTP + Glucose-1-phosphate <-> PPi + CDP-glucose in the cytosol. CTP:D-glucose-1-phosphate cytidylyltransferase (EC 2.7.7.33), no gene assigned.
- H2O + Cyclomaltodextrin -> Maltodextrin in the cytosol. Cyclomaltodextrin dextrin-hydrolase (decyclizing) (EC 3.2.1.54), no gene assigned.
- H2O + D-Glucoside -> D-Glucose + ROH in the cytosol. D-Glucoside glucohydrolase (EC 3.2.1.21), no gene assigned.
- Starch -> 4 D-Glucose + Maltose in the cytosol. 1,4-alpha-D-Glucan maltohydrolase (EC 3.2.1.2), no gene assigned.
- H2O + Maltose -> 2 D-Glucose in the cytosol. alpha-D-Glucoside glucohydrolase (EC 3.2.1.20), no gene assigned.
- Maltose <-> TRHL in the cytosol. Maltose alpha-D-glucosylmutase (EC 5.4.99.16), no gene assigned.
- H2O + TRHL -> 2 D-Glucose in the cytosol. alpha,alpha-Trehalose glucohydrolase (EC 3.2.1.28), no gene assigned.
- H+ + TRHL + Protein N-pros-phosphohistidine -> Trehalose 6-phosphate + Protein histidine in the cytosol. rxn11965 (EC 2.7.1.69), no gene assigned.
- H+ + Maltose + Protein N-pros-phosphohistidine -> maltose-6-phosphate + Protein histidine in the cytosol. Protein-N(pai)-phosphohistidine:sugar N(pai)-phosphotransferase (EC 2.7.1.69), no gene assigned.

Subsystem: Starch and sucrose metabolism